One subsystem of 309885.0 (lanl/friendlyNets), a genome-scale metabolic model of Deinococcus hopiensis: 5 reactions and 9 genes.
The model file names no subsystems; reactions are grouped by the subsystem or pathway that their identifiers have in BiGG, VMH, KEGG or MetaCyc, so a group may be only a fragment of its pathway.

1. glycerone-phosphate phosphate-lyase (methylglyoxal-forming), EC 4.2.3.3
   Glycerone-phosphate => 2-Oxopropanal + Phosphate  (cytosol)
   Genes: SMB88846.1

2. Propionyladenylate:CoA propionyltransferase, EC 6.2.1.1, 6.2.1.17
   Propionyladenylate + CoA => AMP + H+ + Propionyl-CoA  (cytosol)
   Genes: SMB95120.1 or SMB94984.1 or SMB93642.1

3. propanoyl-CoA:oxaloacetate C-propanoyltransferase (thioester-hydrolysing, 1-carboxyethyl-forming), EC 2.3.3.5, 4.1.3.31
   H2O + Oxaloacetate + Propionyl-CoA => 2-Methylcitrate + CoA + H+  (cytosol)
   Genes: SMB88506.1

4. propanoyl-CoA:phosphate propanoyltransferase, EC 2.3.1.-, 2.3.1.222, 2.3.1.8
   Phosphate + Propionyl-CoA <=> Propionyl phosphate + CoA  (cytosol)
   Genes: SMB95888.1

5. Propane-1,3-diol:NAD+ 1-oxidoreductase, EC 1.1.1.1, 1.1.1.202
   Propanal + NADH + H+ <=> Optal + NAD  (cytosol)
   Genes: SMB90641.1 or SMB83329.1 or SMB85210.1

Subsystem: Propanoate metabolism